One subsystem of D2R05 (sirno/niche_expansion_data), a genome-scale metabolic model of an organism or community that the file does not name: 14 reactions and 22 genes.
The model file names no subsystems; reactions are grouped by the subsystem or pathway that their identifiers have in BiGG, VMH, KEGG or MetaCyc, so a group may be only a fragment of its pathway.

- FADH2 + Fumarate => FAD + Succinate in the cytosol. FRD (EC 1.3.5.1), encoded by SEED_fig_6666666_289148_peg_3046.
- ATP + CoA + Succinate <=> ADP + Phosphate + Succinyl-CoA in the cytosol. Succinyl-CoA synthetase (ADP-forming) (EC 6.2.1.5), encoded by SEED_fig_6666666_289148_peg_3671 or (SEED_fig_6666666_289148_peg_3670 and SEED_fig_6666666_289148_peg_3671).
- Fumarate + Menaquinol 8 => Menaquinone 8 + Succinate in the cytosol. Fumarate reductase, encoded by (SEED_fig_6666666_289148_peg_3045 and SEED_fig_6666666_289148_peg_3046 and SEED_fig_6666666_289148_peg_3047) or (SEED_fig_6666666_289148_peg_3045 and SEED_fig_6666666_289148_peg_3046 and SEED_fig_6666666_289148_peg_3048) or (SEED_fig_6666666_289148_peg_3045 and SEED_fig_6666666_289148_peg_3046 and SEED_fig_6666666_289148_peg_3047 and SEED_fig_6666666_289148_peg_3048).
- 2-Demethylmenaquinol 8 + Fumarate => 2-Demethylmenaquinone 8 + Succinate in the cytosol. Fumarate reductase (EC 1.3.99.1), encoded by (SEED_fig_6666666_289148_peg_3045 and SEED_fig_6666666_289148_peg_3046 and SEED_fig_6666666_289148_peg_3047) or (SEED_fig_6666666_289148_peg_3045 and SEED_fig_6666666_289148_peg_3046 and SEED_fig_6666666_289148_peg_3048) or (SEED_fig_6666666_289148_peg_3045 and SEED_fig_6666666_289148_peg_3046 and SEED_fig_6666666_289148_peg_3047 and SEED_fig_6666666_289148_peg_3048).
- Fumarate + H2O <=> L-Malate in the cytosol. Fumarase (EC 4.2.1.2), encoded by SEED_fig_6666666_289148_peg_3652 or SEED_fig_6666666_289148_peg_761.
- L-Malate + NAD+ <=> H+ + NADH + Oxaloacetate in the cytosol. Malate dehydrogenase (EC 1.1.1.37), encoded by SEED_fig_6666666_289148_peg_1479.
- Acetyl-CoA + H2O + Oxaloacetate => Citrate + CoA + H+ in the cytosol. Citrate synthase (EC 2.3.3.3), encoded by SEED_fig_6666666_289148_peg_3663.
- Citrate <=> Isocitrate in the cytosol. Aconitase (EC 4.2.1.3), encoded by SEED_fig_6666666_289148_peg_3856 or SEED_fig_6666666_289148_peg_913.
- Cis-Aconitate + H2O <=> Isocitrate in the cytosol. Aconitase (half-reaction B, Isocitrate hydro-lyase) (EC 4.2.1.3), encoded by SEED_fig_6666666_289148_peg_3856 or SEED_fig_6666666_289148_peg_913.
- Isocitrate + NADP+ <=> 2-Oxoglutarate + CO2 + NADPH in the cytosol. Isocitrate dehydrogenase (NADP) (EC 1.1.1.42), encoded by SEED_fig_6666666_289148_peg_2547.
- 2-Oxoglutarate + CoA + NAD+ => CO2 + NADH + Succinyl-CoA in the cytosol. 2-Oxogluterate dehydrogenase (EC 2.3.1.61), encoded by SEED_fig_6666666_289148_peg_3555 or (SEED_fig_6666666_289148_peg_3668 and SEED_fig_6666666_289148_peg_879) or (SEED_fig_6666666_289148_peg_3668 and SEED_fig_6666666_289148_peg_3669 and SEED_fig_6666666_289148_peg_879).
- Citrate <=> Cis-Aconitate + H2O in the cytosol. Aconitase (half-reaction A, Citrate hydro-lyase) (EC 4.2.1.3), encoded by SEED_fig_6666666_289148_peg_3856 or SEED_fig_6666666_289148_peg_913.
- Citrate => Acetate + Oxaloacetate in the cytosol. Citrate lyase (EC 4.1.3.6), encoded by SEED_fig_6666666_289148_peg_4397.
- FADH2 + Fumarate => FAD + Succinate in the cytosol. Succinate dehydrogenase (EC 1.3.5.1), encoded by SEED_fig_6666666_289148_peg_3664 or SEED_fig_6666666_289148_peg_582 or (SEED_fig_6666666_289148_peg_3666 and SEED_fig_6666666_289148_peg_3667).

Genes: SEED_fig_6666666_289148_peg_3856, SEED_fig_6666666_289148_peg_913, SEED_fig_6666666_289148_peg_3555, SEED_fig_6666666_289148_peg_3668, SEED_fig_6666666_289148_peg_879, SEED_fig_6666666_289148_peg_3669, SEED_fig_6666666_289148_peg_4397, SEED_fig_6666666_289148_peg_3663, SEED_fig_6666666_289148_peg_3046, SEED_fig_6666666_289148_peg_3045, SEED_fig_6666666_289148_peg_3047, SEED_fig_6666666_289148_peg_3048, SEED_fig_6666666_289148_peg_3652, SEED_fig_6666666_289148_peg_761, SEED_fig_6666666_289148_peg_2547, SEED_fig_6666666_289148_peg_1479, SEED_fig_6666666_289148_peg_3664, SEED_fig_6666666_289148_peg_582, SEED_fig_6666666_289148_peg_3666, SEED_fig_6666666_289148_peg_3667, SEED_fig_6666666_289148_peg_3671, SEED_fig_6666666_289148_peg_3670

Subsystem: Citric Acid Cycle